Metabolic pathways - Streptomyces lavendulae subsp. lavendulae (part 2 of 8)
KEGG pathway slx01100
Organism: Streptomyces lavendulae subsp. lavendulae (Prokaryotes > Bacteria > Actinomycetota > Streptomyces)
Derived from the reference map by orthology, which does not show that the pathway is active here.

C5 isoprenoid biosynthesis, non-mevalonate pathway (module M00096, complete in this genome):
1. D-Glyceraldehyde 3-phosphate + Pyruvate <=> 1-Deoxy-D-xylulose 5-phosphate. Pyruvate + D-Glyceraldehyde 3-phosphate <=> 1-Deoxy-D-xylulose 5-phosphate + CO2 (R05636, EC 2.2.1.7). Catalysed by 1-deoxy-D-xylulose-5-phosphate synthase: dxs (SLAV_09985).
2. 1-Deoxy-D-xylulose 5-phosphate <=> 2-C-Methyl-D-erythritol 4-phosphate. 2-C-Methyl-D-erythritol 4-phosphate + NADP+ <=> 1-Deoxy-D-xylulose 5-phosphate + NADPH + H+ (R05688, EC 1.1.1.267). Catalysed by 1-deoxy-D-xylulose-5-phosphate reductoisomerase: dxr (SLAV_11415).
3. 2-C-Methyl-D-erythritol 4-phosphate <=> 4-(Cytidine 5'-diphospho)-2-C-methyl-D-erythritol. 2-C-Methyl-D-erythritol 4-phosphate + CTP <=> 4-(Cytidine 5'-diphospho)-2-C-methyl-D-erythritol + Diphosphate (R05633, EC 2.7.7.60). Catalysed by 2-C-methyl-D-erythritol 4-phosphate cytidylyltransferase: ispD (SLAV_17675).
4. 4-(Cytidine 5'-diphospho)-2-C-methyl-D-erythritol <=> 2-Phospho-4-(cytidine 5'-diphospho)-2-C-methyl-D-erythritol. 4-(Cytidine 5'-diphospho)-2-C-methyl-D-erythritol + ATP <=> 2-Phospho-4-(cytidine 5'-diphospho)-2-C-methyl-D-erythritol + ADP (R05634, EC 2.7.1.148). Catalysed by 4-diphosphocytidyl-2-C-methyl-D-erythritol kinase: ispE (SLAV_22350).
5. 2-Phospho-4-(cytidine 5'-diphospho)-2-C-methyl-D-erythritol <=> 2-C-Methyl-D-erythritol 2,4-cyclodiphosphate. 2-Phospho-4-(cytidine 5'-diphospho)-2-C-methyl-D-erythritol <=> 2-C-Methyl-D-erythritol 2,4-cyclodiphosphate + CMP (R05637, EC 4.6.1.12). Catalysed by 2-C-methyl-D-erythritol 2,4-cyclodiphosphate synthase: ispF (SLAV_17670).
6. 2-C-Methyl-D-erythritol 2,4-cyclodiphosphate <=> 1-Hydroxy-2-methyl-2-butenyl 4-diphosphate. 2-C-Methyl-D-erythritol 2,4-cyclodiphosphate + 2 Reduced ferredoxin <=> 1-Hydroxy-2-methyl-2-butenyl 4-diphosphate + H2O + 2 Oxidized ferredoxin (R08689, EC 1.17.7.1). Catalysed by (E)-4-hydroxy-3-methylbut-2-enyl-diphosphate synthase: ispG (SLAV_11405). Alternatively: 1-Hydroxy-2-methyl-2-butenyl 4-diphosphate + H2O + Oxidized flavodoxin <=> 2-C-Methyl-D-erythritol 2,4-cyclodiphosphate + Reduced flavodoxin (R10859, EC 1.17.7.3). Catalysed by (E)-4-hydroxy-3-methylbut-2-enyl-diphosphate synthase: ispG.
7. 1-Hydroxy-2-methyl-2-butenyl 4-diphosphate <=> Isopentenyl diphosphate. 1-Hydroxy-2-methyl-2-butenyl 4-diphosphate + 2 Reduced ferredoxin + 2 H+ <=> Isopentenyl diphosphate + 2 Oxidized ferredoxin + H2O (R05884, EC 1.17.7.4). Catalysed by 4-hydroxy-3-methylbut-2-en-1-yl diphosphate reductase: ispH (SLAV_14270).
8. Isopentenyl diphosphate <=> Dimethylallyl diphosphate (R01123, EC 5.3.3.2). Catalysed by isopentenyl-diphosphate Delta-isomerase: idi (SLAV_07455).

Type II polyketide backbone biosynthesis, acyl-CoA + malonyl-CoA => polyketide (module M00778, complete in this genome):
1. Malonyl-CoA <=> 3,5,7,9,11,13,15-Heptaoxo-hexadecanoyl-[acp]. 8 Malonyl-CoA + Acyl-carrier protein <=> 3,5,7,9,11,13,15-Heptaoxo-hexadecanoyl-[acp] + 8 CO2 + 8 CoA (R09258, EC 2.3.1.-). Catalysed by minimal PKS ketosynthase (KS/KS alpha): SLAV_40245, SLAV_40510; minimal PKS chain-length factor (CLF/KS beta): SLAV_40240, SLAV_40515; minimal PKS acyl carrier protein: SLAV_40235, SLAV_40285.
2. 3,5,7,9,11,13,15-Heptaoxo-hexadecanoyl-[acp] <=> 7,9,12-Octaketide intermediate 1 (R09259). Catalysed by minimal PKS ketosynthase (KS/KS alpha): SLAV_40245, SLAV_40510; minimal PKS chain-length factor (CLF/KS beta): SLAV_40240, SLAV_40515; minimal PKS acyl carrier protein: SLAV_40235, SLAV_40285.
3. 7,9,12-Octaketide intermediate 1 <=> 7,9,12-Octaketide intermediate 2. 7,9,12-Octaketide intermediate 1 + NADPH + H+ <=> 7,9,12-Octaketide intermediate 2 + NADP+ (R09262, EC 1.1.1.-). Catalysed by ketoreductase: actIII2 (SLAV_40230), actIII3 (SLAV_40505).
4. 7,9,12-Octaketide intermediate 2 <=> 7,9,12-Octaketide intermediate 3. 7,9,12-Octaketide intermediate 2 <=> 7,9,12-Octaketide intermediate 3 + 2 H2O (R09265, EC 4.2.1.-). Catalysed by aromatase: SLAV_40225, SLAV_40280, SLAV_40425, SLAV_40500.
5. 7,9,12-Octaketide intermediate 3 <=> Octaketide bicyclic intermediate. 7,9,12-Octaketide intermediate 3 <=> Octaketide bicyclic intermediate + H2O (R09305, EC 4.-.-.-). Catalysed by cyclase: ccrA2 (SLAV_29025), ccrA3 (SLAV_40525).
6. From the substrate of step 1: Malonamoyl-[acyl-carrier protein] + Malonyl-CoA <=> 18-Carbamoyl-3,5,7,9,11,13,15,17-octaoxooctadecanoyl-[acp]. Malonamoyl-[acyl-carrier protein] + 8 Malonyl-CoA <=> 18-Carbamoyl-3,5,7,9,11,13,15,17-octaoxooctadecanoyl-[acp] + 8 CO2 + 8 CoA (R11516, EC 2.3.1.260). Catalysed by minimal PKS ketosynthase (KS/KS alpha): SLAV_40245, SLAV_40510; minimal PKS chain-length factor (CLF/KS beta): SLAV_40240, SLAV_40515; minimal PKS acyl carrier protein: SLAV_40235, SLAV_40285.
7. 18-Carbamoyl-3,5,7,9,11,13,15,17-octaoxooctadecanoyl-[acp] <=> C-9 Reduced nonaketamide. 18-Carbamoyl-3,5,7,9,11,13,15,17-octaoxooctadecanoyl-[acp] + NADPH + H+ <=> C-9 Reduced nonaketamide + NADP+ (R06642, EC 1.1.1.-). Catalysed by ketoreductase: actIII2, actIII3.
8. C-9 Reduced nonaketamide <=> Nonaketamide monocyclic intermediate. Reaction R09187. No gene is listed for this step.
9. Nonaketamide monocyclic intermediate <=> Nonaketamide tricyclic intermediate. Reaction R09188. No gene is listed for this step.
10. From the substrate of step 6: Malonyl-CoA <=> 3,5,7,9,11,13,15,17,19-Nonaoxo-eicosanoyl-[acp]. 10 Malonyl-CoA + Acyl-carrier protein <=> 3,5,7,9,11,13,15,17,19-Nonaoxo-eicosanoyl-[acp] + 10 CO2 + 10 CoA (R06643, EC 2.3.1.235, 2.3.1.-). Catalysed by minimal PKS ketosynthase (KS/KS alpha): SLAV_40245, SLAV_40510; minimal PKS chain-length factor (CLF/KS beta): SLAV_40240, SLAV_40515; minimal PKS acyl carrier protein: SLAV_40235, SLAV_40285.
11. 3,5,7,9,11,13,15,17,19-Nonaoxo-eicosanoyl-[acp] <=> 7,9,12-Decaketide intermediate 1. Reaction R09260. No gene is listed for this step.
12. 7,9,12-Decaketide intermediate 1 <=> 7,9,12-Decaketide intermediate 2. 7,9,12-Decaketide intermediate 1 + NADPH + H+ <=> 7,9,12-Decaketide intermediate 2 + NADP+ (R09263, EC 1.1.1.-). Catalysed by ketoreductase: actIII2, actIII3.
13. 7,9,12-Decaketide intermediate 2 <=> 7,9,12-Decaketide intermediate 3. Reaction R09266. No gene is listed for this step.
14. 7,9,12-Decaketide intermediate 3 <=> Deoxynogalonate. Reaction R09325. No gene is listed for this step.
15. From the product of step 10: 3,5,7,9,11,13,15,17,19-Nonaoxo-eicosanoyl-[acp] <=> 7,12-Decaketide intermediate 1. Reaction R09268. No gene is listed for this step.
16. 7,12-Decaketide intermediate 1 <=> Decaketide tricyclic intermediate. Reaction R09350. No gene is listed for this step.
17. From the product of step 10: 3,5,7,9,11,13,15,17,19-Nonaoxo-eicosanoyl-[acp] <=> 9,14-Decaketide intermediate 1. Reaction R09269. No gene is listed for this step.

Heme biosynthesis, bacteria, glutamyl-tRNA => coproporphyrin III => heme (module M00926, complete in this genome):
1. L-Glutamyl-tRNA(Glu) <=> (S)-4-Amino-5-oxopentanoate. L-Glutamyl-tRNA(Glu) + NADPH + H+ <=> (S)-4-Amino-5-oxopentanoate + tRNA(Glu) + NADP+ (R04109, EC 1.2.1.70). Catalysed by glutamyl-tRNA reductase: hemA (SLAV_21505).
2. (S)-4-Amino-5-oxopentanoate <=> 5-Aminolevulinate. 5-Aminolevulinate <=> (S)-4-Amino-5-oxopentanoate (R02272, EC 5.4.3.8). Catalysed by glutamate-1-semialdehyde 2,1-aminomutase: hemL2 (SLAV_21685).
3. 5-Aminolevulinate <=> Porphobilinogen. 2 5-Aminolevulinate <=> Porphobilinogen + 2 H2O (R00036, EC 4.2.1.24). Catalysed by porphobilinogen synthase: hemB (SLAV_21535).
4. Porphobilinogen <=> Hydroxymethylbilane. 4 Porphobilinogen + H2O <=> Hydroxymethylbilane + 4 Ammonia (R00084, EC 2.5.1.61). Catalysed by hydroxymethylbilane synthase: hemC1 (SLAV_00365), hemC2 (SLAV_21510), hemC3 (SLAV_39025).
5. Hydroxymethylbilane <=> Uroporphyrinogen III. Hydroxymethylbilane <=> Uroporphyrinogen III + H2O (R03165, EC 4.2.1.75). Catalysed by uroporphyrinogen-III synthase: SLAV_23190; uroporphyrinogen III methyltransferase / synthase: nasF (SLAV_21515).
6. Uroporphyrinogen III <=> Coproporphyrinogen III. Uroporphyrinogen III <=> Coproporphyrinogen III + 4 CO2 (R03197, EC 4.1.1.37). Catalysed by uroporphyrinogen decarboxylase: hemE (SLAV_09905).
7. Coproporphyrinogen III <=> Coproporphyrin III. Coproporphyrinogen III + 3 Oxygen <=> Coproporphyrin III + 3 Hydrogen peroxide (R04178, EC 1.3.3.15). Catalysed by protoporphyrinogen/coproporphyrinogen III oxidase: hemY1 (SLAV_09890), hemY2 (SLAV_13715).
8. Coproporphyrin III <=> Fe-coproporphyrin III. Fe-coproporphyrin III + 2 H+ <=> Coproporphyrin III + Fe2+ (R11329, EC 4.99.1.9). Catalysed by protoporphyrin/coproporphyrin ferrochelatase: hemH (SLAV_10570).
9. Fe-coproporphyrin III <=> Heme. Fe-coproporphyrin III + 2 Hydrogen peroxide <=> Heme + 2 CO2 + 4 H2O (R11522, EC 1.3.98.5). Catalysed by hydrogen peroxide-dependent heme synthase: cld (SLAV_09885).

Deoxyribonucleotide biosynthesis, ADP/GDP/CDP/UDP => dATP/dGTP/dCTP/dUTP (module M00053, complete in this genome):
1. ADP <=> dADP. dADP + Thioredoxin disulfide + H2O <=> Thioredoxin + ADP (R02017, EC 1.17.4.1). Catalysed by ribonucleoside-diphosphate reductase alpha chain: nrdJ (SLAV_10880), nrdZ (SLAV_13475); ribonucleoside-diphosphate reductase beta chain: nrdB (SLAV_13480).
2. dADP <=> dATP. ATP + dADP <=> ADP + dATP (R01137, EC 2.7.4.6). Catalysed by nucleoside-diphosphate kinase: ndkA (SLAV_24525).
3. New starting compound: GDP <=> dGDP. dGDP + Thioredoxin disulfide + H2O <=> GDP + Thioredoxin (R02019, EC 1.17.4.1). Catalysed by ribonucleoside-diphosphate reductase alpha chain: nrdJ, nrdZ; ribonucleoside-diphosphate reductase beta chain: nrdB.
4. dGDP <=> dGTP. ATP + dGDP <=> ADP + dGTP (R01857, EC 2.7.4.6). Catalysed by nucleoside-diphosphate kinase: ndkA.
5. New starting compound: CDP <=> dCDP. dCDP + Thioredoxin disulfide + H2O <=> Thioredoxin + CDP (R02024, EC 1.17.4.1). Catalysed by ribonucleoside-diphosphate reductase alpha chain: nrdJ, nrdZ; ribonucleoside-diphosphate reductase beta chain: nrdB.
6. dCDP <=> dCTP. ATP + dCDP <=> ADP + dCTP (R02326, EC 2.7.4.6). Catalysed by nucleoside-diphosphate kinase: ndkA.
7. New starting compound: UDP <=> dUDP. dUDP + Thioredoxin disulfide + H2O <=> Thioredoxin + UDP (R02018, EC 1.17.4.1). Catalysed by ribonucleoside-diphosphate reductase alpha chain: nrdJ, nrdZ; ribonucleoside-diphosphate reductase beta chain: nrdB.
8. dUDP <=> dUTP. ATP + dUDP <=> ADP + dUTP (R02331, EC 2.7.4.6). Catalysed by nucleoside-diphosphate kinase: ndkA.

Siroheme biosynthesis, glutamyl-tRNA => siroheme (module M00846, complete in this genome):
1. L-Glutamyl-tRNA(Glu) <=> (S)-4-Amino-5-oxopentanoate. Reaction R04109 (hemA), as in step 1 of module M00926.
2. (S)-4-Amino-5-oxopentanoate <=> 5-Aminolevulinate. Reaction R02272 (hemL2), as in step 2 of module M00926.
3. 5-Aminolevulinate <=> Porphobilinogen. Reaction R00036 (hemB), as in step 3 of module M00926.
4. Porphobilinogen <=> Hydroxymethylbilane. Reaction R00084 (hemC1, hemC2, hemC3), as in step 4 of module M00926.
5. Hydroxymethylbilane <=> Uroporphyrinogen III. Reaction R03165 (SLAV_23190, nasF), as in step 5 of module M00926.
6. Uroporphyrinogen III <=> Precorrin 2. 2 S-Adenosyl-L-methionine + Uroporphyrinogen III <=> 2 S-Adenosyl-L-homocysteine + Precorrin 2 (R03194, EC 2.1.1.107). Catalysed by uroporphyrin-III C-methyltransferase / precorrin-2 dehydrogenase / sirohydrochlorin ferrochelatase: cysG (SLAV_29695); uroporphyrinogen III methyltransferase / synthase: nasF.
7. Precorrin 2 <=> Sirohydrochlorin. Precorrin 2 + NAD+ <=> Sirohydrochlorin + NADH + H+ (R03947, EC 1.3.1.76). Catalysed by uroporphyrin-III C-methyltransferase / precorrin-2 dehydrogenase / sirohydrochlorin ferrochelatase: cysG.
8. Sirohydrochlorin <=> Siroheme. Siroheme + 2 H+ <=> Fe2+ + Sirohydrochlorin (R02864, EC 4.99.1.4). Catalysed by uroporphyrin-III C-methyltransferase / precorrin-2 dehydrogenase / sirohydrochlorin ferrochelatase: cysG.

UDP-MurNAc biosynthesis, Fru-6P => UDP-MurNAc (module M00995, complete in this genome):
1. D-Fructose 6-phosphate <=> D-Glucosamine 6-phosphate. L-Glutamine + D-Fructose 6-phosphate <=> L-Glutamate + D-Glucosamine 6-phosphate (R00768, EC 2.6.1.16). Catalysed by glutamine---fructose-6-phosphate transaminase (isomerizing): glmS1 (SLAV_15740), glmS2 (SLAV_23880).
2. D-Glucosamine 6-phosphate <=> alpha-D-Glucosamine 1-phosphate. alpha-D-Glucosamine 1-phosphate <=> D-Glucosamine 6-phosphate (R02060, EC 5.4.2.10). Catalysed by phosphoglucosamine mutase: glmM (SLAV_15765).
3. alpha-D-Glucosamine 1-phosphate <=> N-Acetyl-alpha-D-glucosamine 1-phosphate. Acetyl-CoA + alpha-D-Glucosamine 1-phosphate <=> CoA + N-Acetyl-alpha-D-glucosamine 1-phosphate (R05332, EC 2.3.1.157). Catalysed by bifunctional UDP-N-acetylglucosamine pyrophosphorylase / glucosamine-1-phosphate N-acetyltransferase: glmU (SLAV_22435).
4. N-Acetyl-alpha-D-glucosamine 1-phosphate <=> UDP-N-acetyl-alpha-D-glucosamine. UTP + N-Acetyl-alpha-D-glucosamine 1-phosphate <=> Diphosphate + UDP-N-acetyl-alpha-D-glucosamine (R00416, EC 2.7.7.23). Catalysed by bifunctional UDP-N-acetylglucosamine pyrophosphorylase / glucosamine-1-phosphate N-acetyltransferase: glmU.
5. UDP-N-acetyl-alpha-D-glucosamine <=> UDP-N-acetyl-3-(1-carboxyvinyl)-D-glucosamine. Phosphoenolpyruvate + UDP-N-acetyl-alpha-D-glucosamine <=> UDP-N-acetyl-3-(1-carboxyvinyl)-D-glucosamine + Orthophosphate (R00660, EC 2.5.1.7). Catalysed by UDP-N-acetylglucosamine 1-carboxyvinyltransferase: murAA1 (SLAV_10050), murAA2 (SLAV_23235).
6. UDP-N-acetyl-3-(1-carboxyvinyl)-D-glucosamine <=> UDP-N-acetylmuramate. UDP-N-acetylmuramate + NAD+ <=> UDP-N-acetyl-3-(1-carboxyvinyl)-D-glucosamine + NADH + H+ (R03191, EC 1.3.1.98). Catalysed by UDP-N-acetylmuramate dehydrogenase: murB (SLAV_16070). Alternatively: UDP-N-acetylmuramate + NADP+ <=> UDP-N-acetyl-3-(1-carboxyvinyl)-D-glucosamine + NADPH + H+ (R03192, EC 1.3.1.98). Catalysed by UDP-N-acetylmuramate dehydrogenase: murB.

Glyoxylate cycle (module M00012, complete in this genome):
1. Acetyl-CoA + Oxaloacetate <=> Citrate. Reaction R00351 (citA1, citZ, citA2, gltA2), as in step 1 of module M00009.
2. Citrate <=> cis-Aconitate. Reaction R01325 (acnA), as in step 2 of module M00009.
3. cis-Aconitate <=> Isocitrate. Reaction R01900 (acnA), as in step 2 of module M00009.
4. Isocitrate <=> Glyoxylate. Isocitrate <=> Succinate + Glyoxylate (R00479, EC 4.1.3.1). Catalysed by isocitrate/methylisocitrate lyase: icl (SLAV_34415).
5. Acetyl-CoA + Glyoxylate <=> (S)-Malate. (S)-Malate + CoA <=> Acetyl-CoA + H2O + Glyoxylate (R00472, EC 2.3.3.9). Catalysed by malate synthase: aceB1 (SLAV_08705), aceB2 (SLAV_34420).
6. (S)-Malate <=> Oxaloacetate. Reaction R00342 (mdh), as in step 10 of module M00009.

Threonine biosynthesis, aspartate => homoserine => threonine (module M00018, complete in this genome):
1. L-Aspartate <=> 4-Phospho-L-aspartate. Reaction R00480 (ask), as in step 1 of module M00016.
2. 4-Phospho-L-aspartate <=> L-Aspartate 4-semialdehyde. Reaction R02291 (asd1, asd2), as in step 2 of module M00016.
3. L-Aspartate 4-semialdehyde <=> L-Homoserine. L-Homoserine + NAD+ <=> L-Aspartate 4-semialdehyde + NADH + H+ (R01773, EC 1.1.1.3). Catalysed by homoserine dehydrogenase: hom (SLAV_12995). Alternatively: L-Homoserine + NADP+ <=> L-Aspartate 4-semialdehyde + NADPH + H+ (R01775, EC 1.1.1.3). Catalysed by homoserine dehydrogenase: hom.
4. L-Homoserine <=> O-Phospho-L-homoserine. ATP + L-Homoserine <=> ADP + O-Phospho-L-homoserine (R01771, EC 2.7.1.39). Catalysed by homoserine kinase: thrB (SLAV_12985).
5. O-Phospho-L-homoserine <=> L-Threonine. O-Phospho-L-homoserine + H2O <=> L-Threonine + Orthophosphate (R01466, EC 4.2.3.1). Catalysed by threonine synthase: thrC1 (SLAV_12990), thrC2 (SLAV_14150), thrC3 (SLAV_17485).

Purine degradation, xanthine => urea (module M00546, complete in this genome):
1. Xanthine <=> Urate. Xanthine + NAD+ + H2O <=> Urate + NADH + H+ (R02103, EC 1.17.1.4). Catalysed by xanthine dehydrogenase small subunit: ndhF1 (SLAV_05140); xanthine dehydrogenase large subunit: xdhA1 (SLAV_05145).
2. Urate <=> 5-Hydroxyisourate. Urate + Oxygen + H2O <=> 5-Hydroxyisourate + Hydrogen peroxide (R02106, EC 1.7.3.3). Catalysed by urate oxidase: uox1 (SLAV_08750), uox2 (SLAV_19850).
3. 5-Hydroxyisourate <=> 5-Hydroxy-2-oxo-4-ureido-2,5-dihydro-1H-imidazole-5-carboxylate. 5-Hydroxyisourate + H2O <=> 5-Hydroxy-2-oxo-4-ureido-2,5-dihydro-1H-imidazole-5-carboxylate (R06601, EC 3.5.2.17). Catalysed by 5-hydroxyisourate hydrolase: hiuH (SLAV_08755).
4. 5-Hydroxy-2-oxo-4-ureido-2,5-dihydro-1H-imidazole-5-carboxylate <=> (S)-Allantoin. 5-Hydroxy-2-oxo-4-ureido-2,5-dihydro-1H-imidazole-5-carboxylate <=> (S)-Allantoin + CO2 (R06604, EC 4.1.1.97). Catalysed by 2-oxo-4-hydroxy-4-carboxy-5-ureidoimidazoline decarboxylase: pucL (SLAV_08760), SLAV_15185.
5. (S)-Allantoin <=> Allantoate. (S)-Allantoin + H2O <=> Allantoate (R02425, EC 3.5.2.5). Catalysed by allantoinase: allB (SLAV_08655).
6. Allantoate <=> Urea. Allantoate + H2O <=> (S)-Ureidoglycolate + Urea (R02422, EC 3.5.3.4). Catalysed by allantoicase: alc (SLAV_08650).

Pyrimidine deoxyribonucleotide biosynthesis, UDP => dTTP (module M00938, complete in this genome):
1. UDP <=> dUDP. Reaction R02018 (nrdJ, nrdZ, nrdB), as in step 7 of module M00053.
2. dUDP <=> dUTP. Reaction R02331 (ndkA), as in step 8 of module M00053.
3. dUTP <=> dUMP. dUTP + H2O <=> dUMP + Diphosphate (R02100, EC 3.6.1.23). Catalysed by dUTP diphosphatase: dut (SLAV_10525).
4. dUMP <=> dTMP. 5,10-Methylenetetrahydrofolate + dUMP + NADPH + H+ <=> Tetrahydrofolate + dTMP + NADP+ (R06613, EC 2.1.1.148). Catalysed by thymidylate synthase (FAD): thyX (SLAV_11240).
5. dTMP <=> dTDP. ATP + dTMP <=> ADP + dTDP (R02094, EC 2.7.4.9). Catalysed by dTMP kinase: tmk (SLAV_20775).
6. dTDP <=> dTTP. ATP + dTDP <=> ADP + dTTP (R02093, EC 2.7.4.6). Catalysed by nucleoside-diphosphate kinase: ndkA.

Adenine ribonucleotide degradation, AMP => Urate (module M00958, complete in this genome):
1. AMP <=> IMP. Reaction R00181. No gene is listed for this step.
2. IMP <=> Inosine. IMP + H2O <=> Inosine + Orthophosphate (R01126, EC 3.1.3.5). Catalysed by 5'-nucleotidase: yhcR1 (SLAV_05045), yhcR2 (SLAV_17915); 5'-nucleotidase: nagD (SLAV_23685); 5'/3'-nucleotidase: surE (SLAV_03165).
3. From the substrate of step 1: AMP <=> Adenosine. AMP + H2O <=> Adenosine + Orthophosphate (R00183, EC 3.1.3.5). Catalysed by 5'-nucleotidase: yhcR1, yhcR2; 5'-nucleotidase: nagD; 5'/3'-nucleotidase: surE.
4. Adenosine <=> Inosine. Adenosine + H2O <=> Inosine + Ammonia (R01560, EC 3.5.4.4). Catalysed by adenosine deaminase: SLAV_15035, SLAV_16060; purine-nucleoside/S-methyl-5'-thioadenosine phosphorylase / adenosine deaminase: yfiH (SLAV_26830).
5. Inosine <=> Hypoxanthine. Inosine + Orthophosphate <=> Hypoxanthine + alpha-D-Ribose 1-phosphate (R01863, EC 2.4.2.1). Catalysed by purine-nucleoside phosphorylase: punA (SLAV_14955); purine-nucleoside/S-methyl-5'-thioadenosine phosphorylase / adenosine deaminase: yfiH.
6. Hypoxanthine <=> Xanthine. Hypoxanthine + NAD+ + H2O <=> Xanthine + NADH + H+ (R01768, EC 1.17.1.4). Catalysed by xanthine dehydrogenase small subunit: ndhF1; xanthine dehydrogenase large subunit: xdhA1.
7. Xanthine <=> Urate. Reaction R02103 (ndhF1, xdhA1), as in step 1 of module M00546.

Menaquinone biosynthesis, futalosine pathway (module M00930, complete in this genome):
1. Chorismate <=> 3-[(1-Carboxyvinyl)oxy]benzoate. Chorismate <=> 3-[(1-Carboxyvinyl)oxy]benzoate + H2O (R10666, EC 4.2.1.151). Catalysed by chorismate dehydratase: mqnA (SLAV_16470).
2. 3-[(1-Carboxyvinyl)oxy]benzoate <=> 6-Amino-6-deoxyfutalosine. S-Adenosyl-L-methionine + 3-[(1-Carboxyvinyl)oxy]benzoate + H2O <=> 6-Amino-6-deoxyfutalosine + L-Methionine + HCO3- (R10667, EC 2.5.1.120). Catalysed by aminodeoxyfutalosine synthase: mqnE3 (SLAV_21775).
3. 6-Amino-6-deoxyfutalosine <=> Futalosine. 6-Amino-6-deoxyfutalosine + H2O <=> Futalosine + Ammonia (R10695, EC 3.5.4.40). Catalysed by aminodeoxyfutalosine deaminase: add2 (SLAV_11510).
4. Futalosine <=> Dehypoxanthine futalosine. Futalosine + H2O <=> Dehypoxanthine futalosine + Hypoxanthine (R08587, EC 3.2.2.26). Catalysed by futalosine hydrolase: mqnB (SLAV_17350).
5. Dehypoxanthine futalosine <=> Cyclic dehypoxanthine futalosine. Dehypoxanthine futalosine + S-Adenosyl-L-methionine <=> Cyclic dehypoxanthine futalosine + 5'-Deoxyadenosine + L-Methionine (R08588, EC 1.21.98.1). Catalysed by cyclic dehypoxanthinyl futalosine synthase: mqnE1 (SLAV_16455).
6. Cyclic dehypoxanthine futalosine <=> 1,4-Dihydroxy-6-naphthoate. Cyclic dehypoxanthine futalosine <=> 1,4-Dihydroxy-6-naphthoate + Glycerone (R08589, EC 4.1.99.29). Catalysed by 5,8-dihydroxy-2-naphthoate synthase: mqnD (SLAV_17355).

Ornithine-ammonia cycle (module M00978, complete in this genome):
1. Ammonia <=> L-Glutamine. ATP + L-Glutamate + Ammonia <=> ADP + Orthophosphate + L-Glutamine (R00253, EC 6.3.1.2). Catalysed by glutamine synthetase: glnA1 (SLAV_26020), glnII (SLAV_26170), glnA2 (SLAV_26260), glnA3 (SLAV_29440).
2. L-Glutamine <=> Carbamoyl phosphate. 2 ATP + L-Glutamine + HCO3- + H2O <=> 2 ADP + Orthophosphate + L-Glutamate + Carbamoyl phosphate (R00575, EC 6.3.5.5). Catalysed by carbamoyl-phosphate synthase large subunit: carB (SLAV_30110); carbamoyl-phosphate synthase small subunit: carA (SLAV_30105).
3. Carbamoyl phosphate <=> L-Citrulline. Carbamoyl phosphate + L-Ornithine <=> Orthophosphate + L-Citrulline (R01398, EC 2.1.3.3). Catalysed by ornithine carbamoyltransferase: argF1 (SLAV_10205), argF2 (SLAV_10390).
4. L-Citrulline <=> N-(L-Arginino)succinate. ATP + L-Citrulline + L-Aspartate <=> AMP + Diphosphate + N-(L-Arginino)succinate (R01954, EC 6.3.4.5). Catalysed by argininosuccinate synthase: argG (SLAV_35460).
5. N-(L-Arginino)succinate <=> L-Arginine. N-(L-Arginino)succinate <=> Fumarate + L-Arginine (R01086, EC 4.3.2.1). Catalysed by argininosuccinate lyase: argH (SLAV_29610).
6. L-Arginine <=> CO2 + Ammonia. L-Arginine + 2 H2O <=> L-Ornithine + CO2 + 2 Ammonia (R13308, EC 3.5.3.27). Catalysed by arginine dihydrolase: SLAV_17285, SLAV_25845.

Ornithine biosynthesis, glutamate => ornithine (module M00028, complete in this genome):
1. L-Glutamate <=> N-Acetyl-L-glutamate. Acetyl-CoA + L-Glutamate <=> CoA + N-Acetyl-L-glutamate (R00259, EC 2.3.1.1). Catalysed by amino-acid N-acetyltransferase: argA (SLAV_21275); glutamate N-acetyltransferase / amino-acid N-acetyltransferase: argJ (SLAV_29580); N-acetylglutamate synthase: SLAV_13960.
2. N-Acetyl-L-glutamate <=> N-Acetyl-L-glutamate 5-phosphate. ATP + N-Acetyl-L-glutamate <=> ADP + N-Acetyl-L-glutamate 5-phosphate (R02649, EC 2.7.2.8). Catalysed by acetylglutamate kinase: argB (SLAV_29585).
3. N-Acetyl-L-glutamate 5-phosphate <=> N-Acetyl-L-glutamate 5-semialdehyde. N-Acetyl-L-glutamate 5-semialdehyde + Orthophosphate + NADP+ <=> N-Acetyl-L-glutamate 5-phosphate + NADPH + H+ (R03443, EC 1.2.1.38). Catalysed by N-acetyl-gamma-glutamyl-phosphate reductase: argC (SLAV_29575).
4. N-Acetyl-L-glutamate 5-semialdehyde <=> N-Acetylornithine. N-Acetylornithine + 2-Oxoglutarate <=> N-Acetyl-L-glutamate 5-semialdehyde + L-Glutamate (R02283, EC 2.6.1.11). Catalysed by acetylornithine/N-succinyldiaminopimelate aminotransferase: argD2.
5. N-Acetylornithine <=> L-Ornithine. N-Acetylornithine + L-Glutamate <=> L-Ornithine + N-Acetyl-L-glutamate (R02282, EC 2.3.1.35). Catalysed by glutamate N-acetyltransferase / amino-acid N-acetyltransferase: argJ.

Guanine ribonucleotide biosynthesis, IMP => GDP,GTP (module M00050, complete in this genome):
1. IMP <=> Xanthosine 5'-phosphate. IMP + NAD+ + H2O <=> Xanthosine 5'-phosphate + NADH + H+ (R01130, EC 1.1.1.205). Catalysed by IMP dehydrogenase: SLAV_15580, guaB3 (SLAV_15585), guaB4 (SLAV_27360).
2. Xanthosine 5'-phosphate <=> GMP. ATP + Xanthosine 5'-phosphate + Ammonia <=> AMP + Diphosphate + GMP (R01230, EC 6.3.5.2). Catalysed by GMP synthase (glutamine-hydrolysing): guaA (SLAV_15515). Alternatively: ATP + Xanthosine 5'-phosphate + L-Glutamine + H2O <=> AMP + Diphosphate + GMP + L-Glutamate (R01231, EC 6.3.5.2). Catalysed by GMP synthase (glutamine-hydrolysing): guaA.
3. GMP <=> GDP. ATP + GMP <=> ADP + GDP (R00332, EC 2.7.4.8). Catalysed by guanylate kinase: gmk (SLAV_30130).
4. GDP <=> GTP. ATP + GDP <=> ADP + GTP (R00330, EC 2.7.4.6). Catalysed by nucleoside-diphosphate kinase: ndkA.

Pyrimidine ribonucleotide biosynthesis, UMP => UDP/UTP,CDP/CTP (module M00052, complete in this genome):
1. UMP <=> UDP. ATP + UMP <=> ADP + UDP (R00158, EC 2.7.4.22). Catalysed by uridylate kinase: pyrH (SLAV_11625).
2. UDP <=> UTP. ATP + UDP <=> ADP + UTP (R00156, EC 2.7.4.6). Catalysed by nucleoside-diphosphate kinase: ndkA.
3. UTP <=> CTP. ATP + UTP + Ammonia <=> ADP + Orthophosphate + CTP (R00571, EC 6.3.4.2). Catalysed by CTP synthase: pyrG2 (SLAV_28565). Alternatively: ATP + UTP + L-Glutamine + H2O <=> ADP + Orthophosphate + CTP + L-Glutamate (R00573, EC 6.3.4.2). Catalysed by CTP synthase: pyrG2.
4. CTP <=> CDP. ATP + CDP <=> ADP + CTP (R00570, EC 2.7.4.6). Catalysed by nucleoside-diphosphate kinase: ndkA.

NAD biosynthesis, aspartate => quinolinate => NAD (module M00115, complete in this genome):
1. L-Aspartate <=> Iminoaspartate. L-Aspartate + Oxygen <=> Iminoaspartate + Hydrogen peroxide (R00481, EC 1.4.3.16). Catalysed by L-aspartate oxidase: nadB (SLAV_21235).
2. Iminoaspartate <=> Quinolinate. Quinolinate + 2 H2O + Orthophosphate <=> Iminoaspartate + Glycerone phosphate (R04292, EC 2.5.1.72). Catalysed by quinolinate synthase: nadA (SLAV_26415).
3. Quinolinate <=> Nicotinate D-ribonucleotide. Nicotinate D-ribonucleotide + Diphosphate + CO2 <=> Quinolinate + 5-Phospho-alpha-D-ribose 1-diphosphate (R03348, EC 2.4.2.19). Catalysed by nicotinate-nucleotide pyrophosphorylase (carboxylating): nadC (SLAV_21240).
4. Nicotinate D-ribonucleotide <=> Deamino-NAD+. ATP + Nicotinate D-ribonucleotide <=> Diphosphate + Deamino-NAD+ (R03005, EC 2.7.7.1, 2.7.7.18). Catalysed by nicotinate-nucleotide adenylyltransferase: nadD (SLAV_24660); HTH-type transcriptional regulator, transcriptional repressor of NAD biosynthesis genes: nadR (SLAV_28615).
5. Deamino-NAD+ <=> NAD+. ATP + Deamino-NAD+ + L-Glutamine + H2O <=> AMP + Diphosphate + NAD+ + L-Glutamate (R00257, EC 6.3.5.1). Catalysed by NAD+ synthase (glutamine-hydrolysing): nadE (SLAV_25985).

Pantothenate biosynthesis, valine/L-aspartate => pantothenate (module M00119, complete in this genome):
1. L-Valine <=> 3-Methyl-2-oxobutanoic acid. Reaction R01214 (ilvE1, ilvE2, ilvE3), as in step 5 of module M00019.
2. 3-Methyl-2-oxobutanoic acid <=> 2-Dehydropantoate. 5,10-Methylenetetrahydrofolate + 3-Methyl-2-oxobutanoic acid + H2O <=> Tetrahydrofolate + 2-Dehydropantoate (R01226, EC 2.1.2.11). Catalysed by 3-methyl-2-oxobutanoate hydroxymethyltransferase: panB (SLAV_25975).
3. 2-Dehydropantoate <=> (R)-Pantoate. (R)-Pantoate + NADP+ <=> 2-Dehydropantoate + NADPH + H+ (R02472, EC 1.1.1.169). Catalysed by 2-dehydropantoate 2-reductase: SLAV_09610, panE (SLAV_35795).
4. New starting compound: L-Aspartate <=> beta-Alanine. L-Aspartate <=> beta-Alanine + CO2 (R00489, EC 4.1.1.11, 4.1.1.15). Catalysed by aspartate 1-decarboxylase: panD (SLAV_06355); glutamate decarboxylase: gadB (SLAV_04425).
5. (R)-Pantoate + beta-Alanine <=> Pantothenate. ATP + (R)-Pantoate + beta-Alanine <=> AMP + Diphosphate + Pantothenate (R02473, EC 6.3.2.1). Catalysed by pantoate--beta-alanine ligase: panC (SLAV_21230).

Coenzyme A biosynthesis, pantothenate => CoA (module M00120, complete in this genome):
1. Pantothenate <=> D-4'-Phosphopantothenate. ATP + Pantothenate <=> ADP + D-4'-Phosphopantothenate (R03018, EC 2.7.1.33). Catalysed by type I pantothenate kinase: coaA (SLAV_15750); type III pantothenate kinase: coaX (SLAV_21245).
2. D-4'-Phosphopantothenate <=> (R)-4'-Phosphopantothenoyl-L-cysteine. CTP + D-4'-Phosphopantothenate + L-Cysteine <=> CMP + Diphosphate + (R)-4'-Phosphopantothenoyl-L-cysteine (R04231, EC 6.3.2.5). Catalysed by phosphopantothenoylcysteine decarboxylase / phosphopantothenate---cysteine ligase: coaBC (SLAV_30140).
3. (R)-4'-Phosphopantothenoyl-L-cysteine <=> Pantetheine 4'-phosphate. (R)-4'-Phosphopantothenoyl-L-cysteine <=> Pantetheine 4'-phosphate + CO2 (R03269, EC 4.1.1.36). Catalysed by phosphopantothenoylcysteine decarboxylase / phosphopantothenate---cysteine ligase: coaBC.
4. Pantetheine 4'-phosphate <=> Dephospho-CoA. ATP + Pantetheine 4'-phosphate <=> Diphosphate + Dephospho-CoA (R03035, EC 2.7.7.3). Catalysed by pantetheine-phosphate adenylyltransferase: coaD1 (SLAV_11850), coaD2 (SLAV_37120).
5. Dephospho-CoA <=> CoA. ATP + Dephospho-CoA <=> ADP + CoA (R00130, EC 2.7.1.24). Catalysed by dephospho-CoA kinase: coaE (SLAV_27640).

Biotin biosynthesis, pimeloyl-ACP/CoA => biotin (module M00123, complete in this genome):
1. Pimeloyl-[acyl-carrier protein] <=> 8-Amino-7-oxononanoate. Pimeloyl-[acyl-carrier protein] + L-Alanine <=> 8-Amino-7-oxononanoate + Acyl-carrier protein + CO2 (R10124, EC 2.3.1.47). Catalysed by 8-amino-7-oxononanoate synthase: bioF1 (SLAV_31265).
2. New starting compound: Pimeloyl-CoA <=> 8-Amino-7-oxononanoate. Pimeloyl-CoA + L-Alanine <=> 8-Amino-7-oxononanoate + CoA + CO2 (R03210, EC 2.3.1.47). Catalysed by 8-amino-7-oxononanoate synthase: bioF1.
3. 8-Amino-7-oxononanoate <=> 7,8-Diaminononanoate. S-Adenosyl-L-methionine + 8-Amino-7-oxononanoate <=> S-Adenosyl-4-methylthio-2-oxobutanoate + 7,8-Diaminononanoate (R03231, EC 2.6.1.62). Catalysed by adenosylmethionine---8-amino-7-oxononanoate aminotransferase: bioA1 (SLAV_31255).
4. 7,8-Diaminononanoate <=> Dethiobiotin. ATP + 7,8-Diaminononanoate + CO2 <=> ADP + Orthophosphate + Dethiobiotin (R03182, EC 6.3.3.3). Catalysed by dethiobiotin synthetase: bioD (SLAV_31250).
5. Dethiobiotin <=> Biotin. Dethiobiotin + Sulfur donor + 2 S-Adenosyl-L-methionine + 2 e- + 2 H+ <=> Biotin + 2 L-Methionine + 2 5'-Deoxyadenosine (R01078, EC 2.8.1.6). Catalysed by biotin synthase: bioB (SLAV_31260).

Deferoxamine biosynthesis, lysine => deferoxamine E/B (module M01053, complete in this genome):
1. L-Lysine <=> Cadaverine. L-Lysine <=> Cadaverine + CO2 (R00462, EC 4.1.1.18). Catalysed by lysine decarboxylase: ddc1 (SLAV_23925).
2. Cadaverine <=> N-Hydroxycadaverine. Cadaverine + FADH2 + Oxygen <=> N-Hydroxycadaverine + FAD + H2O (R13598, EC 1.14.13.-). Catalysed by putrescine/cadaverine/1,3-diaminopropane N-hydroxylase: iucD1 (SLAV_23920), iucD2 (SLAV_27510).
3. N-Hydroxycadaverine <=> N1-Hydroxy-N1-succinylcadaverine. N-Hydroxycadaverine + Succinyl-CoA <=> N1-Hydroxy-N1-succinylcadaverine + CoA (R13599, EC 2.3.1.-). Catalysed by hydroxycadaverine acyltransferase: iucB2 (SLAV_23915).
4. N1-Hydroxy-N1-succinylcadaverine <=> Desferrioxamine G1. 3 N1-Hydroxy-N1-succinylcadaverine + ATP <=> Desferrioxamine G1 + Diphosphate + AMP + H2O (R13601, EC 6.3.2.-). Catalysed by desferrioxamine E synthetase: iucC2 (SLAV_23910).
5. Desferrioxamine G1 <=> Desferrioxamine E. Desferrioxamine G1 + ATP <=> Desferrioxamine E + Diphosphate + AMP (R13602, EC 2.3.1.-). Catalysed by desferrioxamine E synthetase: iucC2.
6. From the product of step 2: N-Hydroxycadaverine <=> N-Hydroxy-N-acetylcadaverine. N-Hydroxycadaverine + Acetyl-CoA <=> N-Hydroxy-N-acetylcadaverine + CoA (R13600). Catalysed by hydroxycadaverine acyltransferase: iucB2.
7. N-Hydroxy-N-acetylcadaverine + N1-Hydroxy-N1-succinylcadaverine <=> Deferoxamine. Reaction R13603. No gene is listed for this step.

GABA (gamma-Aminobutyrate) shunt (module M00027, complete in this genome):
1. L-Glutamate <=> 4-Aminobutanoate. L-Glutamate <=> 4-Aminobutanoate + CO2 (R00261, EC 4.1.1.15). Catalysed by glutamate decarboxylase: gadB.
2. 4-Aminobutanoate <=> Succinate semialdehyde. 4-Aminobutanoate + 2-Oxoglutarate <=> Succinate semialdehyde + L-Glutamate (R01648, EC 2.6.1.19). Catalysed by 4-aminobutyrate aminotransferase: argD1 (SLAV_08500); 4-aminobutyrate aminotransferase / (S)-3-amino-2-methylpropionate transaminase / 5-aminovalerate transaminase: gabT (SLAV_11445).
3. Succinate semialdehyde <=> Succinate. Succinate semialdehyde + NAD+ + H2O <=> Succinate + NADH + H+ (R00713, EC 1.2.1.16). Catalysed by succinate-semialdehyde dehydrogenase / glutarate-semialdehyde dehydrogenase: gabD2 (SLAV_15535), gabD3 (SLAV_31490). Alternatively: Succinate semialdehyde + NADP+ + H2O <=> Succinate + NADPH + H+ (R00714, EC 1.2.1.16, 1.2.1.79). Catalysed by succinate-semialdehyde dehydrogenase / glutarate-semialdehyde dehydrogenase: gabD2, gabD3.

Methionine degradation (module M00035, complete in this genome):
1. L-Methionine <=> S-Adenosyl-L-methionine. Orthophosphate + Diphosphate + S-Adenosyl-L-methionine <=> ATP + L-Methionine + H2O (R00177, EC 2.5.1.6). Catalysed by S-adenosylmethionine synthetase: metK1 (SLAV_09150), metK2 (SLAV_30145), metK3 (SLAV_40455).
2. S-Adenosyl-L-methionine <=> S-Adenosyl-L-homocysteine. S-Adenosyl-L-methionine + DNA cytosine <=> S-Adenosyl-L-homocysteine + 5-Methylcytosine in DNA (R04858, EC 2.1.1.37). Catalysed by DNA (cytosine-5)-methyltransferase 1: bspRIM (SLAV_23590).
3. S-Adenosyl-L-homocysteine <=> L-Homocysteine. S-Adenosyl-L-homocysteine + H2O <=> Adenosine + L-Homocysteine (R00192, EC 3.13.2.1). Catalysed by adenosylhomocysteinase: ahcY1 (SLAV_09135), ahcY2 (SLAV_22930), ahcY3 (SLAV_35870), ahcY4 (SLAV_40475).
4. L-Serine + L-Homocysteine <=> L-Cystathionine. L-Serine + L-Homocysteine <=> L-Cystathionine + H2O (R01290, EC 4.2.1.22). Catalysed by cystathionine beta-synthase: cysM1 (SLAV_05465), cbs (SLAV_22665).

Adenine ribonucleotide biosynthesis, IMP => ADP,ATP (module M00049, complete in this genome):
1. IMP <=> N6-(1,2-Dicarboxyethyl)-AMP. GTP + IMP + L-Aspartate <=> GDP + Orthophosphate + N6-(1,2-Dicarboxyethyl)-AMP (R01135, EC 6.3.4.4). Catalysed by adenylosuccinate synthase: purA (SLAV_20385).
2. N6-(1,2-Dicarboxyethyl)-AMP <=> AMP. N6-(1,2-Dicarboxyethyl)-AMP <=> Fumarate + AMP (R01083, EC 4.3.2.2). Catalysed by adenylosuccinate lyase: purB.
